e_coli_core (jccvila/Estrelaetal2021_FunctionalAttractors): Transport, extracellular
Organism: Escherichia coli str. K-12 substr. MG1655
28 reactions and 15 genes.
The model file names no subsystems; reactions are grouped by the subsystem or pathway that their identifiers have in BiGG, VMH, KEGG or MetaCyc, so a group may be only a fragment of its pathway.

reaction | equation | compartment | EC | gene rule | PMID
Phosphate reversible transport via symport | H+ [extracellular space] + Phosphate [extracellular space] => H+ [cytosol] + Phosphate [cytosol] | several | - | pitB or pitA | -
CO2 transporter via diffusion | CO2 [extracellular space] => CO2 [cytosol] | several | - | none (spontaneous) | -
Fructose transport via PEP:Pyr PTS (f6p generating) | D-Fructose [extracellular space] + Phosphoenolpyruvate [cytosol] => D-Fructose 6-phosphate [cytosol] + Pyruvate [cytosol] | several | - | manX and manY and manZ and ptsH and ptsI | -
Pyruvate transport in via proton symport | H+ [cytosol] + Pyruvate [cytosol] => H+ [extracellular space] + Pyruvate [extracellular space] | several | - | - | -
Pyruvate transport in via proton symport | H+ [extracellular space] + Pyruvate [extracellular space] => H+ [cytosol] + Pyruvate [cytosol] | several | - | - | -
Fumarate transport via proton symport (2 H) | Fumarate [extracellular space] + 2 H+ [extracellular space] => Fumarate [cytosol] + 2 H+ [cytosol] | several | - | dctA | -
H2O transport via diffusion | H2O [extracellular space] => H2O [cytosol] | several | - | aqpZ (can also be spontaneous) | -
Malate transport via proton symport (2 H) | 2 H+ [extracellular space] + L-Malate [extracellular space] => 2 H+ [cytosol] + L-Malate [cytosol] | several | - | dctA | -
Ammonia reversible transport | Ammonium [extracellular space] => Ammonium [cytosol] | several | - | amtB (can also be spontaneous) | -
O2 transport  diffusion | O2 [extracellular space] => O2 [cytosol] | several | - | none (spontaneous) | -
Phosphate reversible transport via symport | H+ [cytosol] + Phosphate [cytosol] => H+ [extracellular space] + Phosphate [extracellular space] | several | - | pitB or pitA | -
CO2 transporter via diffusion | CO2 [cytosol] => CO2 [extracellular space] | several | - | none (spontaneous) | -
Formate transport via diffusion | Formate [cytosol] => Formate [extracellular space] | several | - | focA or focB | -
H2O transport via diffusion | H2O [cytosol] => H2O [extracellular space] | several | - | aqpZ (can also be spontaneous) | -
Ammonia reversible transport | Ammonium [cytosol] => Ammonium [extracellular space] | several | - | amtB (can also be spontaneous) | -
O2 transport  diffusion | O2 [cytosol] => O2 [extracellular space] | several | - | none (spontaneous) | -
2 oxoglutarate reversible transport via symport | 2-Oxoglutarate [extracellular space] + H+ [extracellular space] => 2-Oxoglutarate [cytosol] + H+ [cytosol] | several | - | kgtP | -
2 oxoglutarate reversible transport via symport | 2-Oxoglutarate [cytosol] + H+ [cytosol] => 2-Oxoglutarate [extracellular space] + H+ [extracellular space] | several | - | kgtP | -
Acetaldehyde reversible transport | Acetaldehyde [extracellular space] => Acetaldehyde [cytosol] | several | - | none (spontaneous) | -
Acetaldehyde reversible transport | Acetaldehyde [cytosol] => Acetaldehyde [extracellular space] | several | - | none (spontaneous) | -
Acetate reversible transport via proton symport | Acetate [extracellular space] + H+ [extracellular space] => Acetate [cytosol] + H+ [cytosol] | several | - | - | -
Acetate reversible transport via proton symport | Acetate [cytosol] + H+ [cytosol] => Acetate [extracellular space] + H+ [extracellular space] | several | - | - | -
Succinate transport via proton symport (2 H) | 2 H+ [extracellular space] + Succinate [extracellular space] => 2 H+ [cytosol] + Succinate [cytosol] | several | - | dctA | -
Succinate transport out via proton antiport | H+ [extracellular space] + Succinate [cytosol] => H+ [cytosol] + Succinate [extracellular space] | several | - | - | -
D lactate transport via proton symport | H+ [extracellular space] + D-Lactate [extracellular space] => H+ [cytosol] + D-Lactate [cytosol] | several | - | glcA or lldP | -
D lactate transport via proton symport | H+ [cytosol] + D-Lactate [cytosol] => H+ [extracellular space] + D-Lactate [extracellular space] | several | - | glcA or lldP | -
Ethanol reversible transport via proton symport | Ethanol [extracellular space] + H+ [extracellular space] => Ethanol [cytosol] + H+ [cytosol] | several | - | - | -
Ethanol reversible transport via proton symport | Ethanol [cytosol] + H+ [cytosol] => Ethanol [extracellular space] + H+ [extracellular space] | several | - | - | -